# Sulfur metabolism - Rhizobium sp. N1341
KEGG pathway rhn00920
Organism: Rhizobium sp. N1341 (Prokaryotes > Bacteria > Alphaproteobacteria > Rhizobium)
Derived from the reference map by orthology, which does not show that the pathway is active here.
Class: Metabolism > Energy metabolism

## Cysteine biosynthesis, serine => cysteine (module M00021, complete in this genome)
(1) L-Serine => O-Acetyl-L-serine. L-Serine + Acetyl-CoA <=> O-Acetyl-L-serine + CoA (R00586, EC 2.3.1.30). Catalysed by serine O-acetyltransferase: cysE-1 (AMJ98_CH01960), cysE-2 (AMJ98_CH03856).
(2) O-Acetyl-L-serine + Hydrogen sulfide => L-Cysteine. O-Acetyl-L-serine + Hydrogen sulfide <=> L-Cysteine + Acetate (R00897, EC 2.5.1.47). Catalysed by cysteine synthase: cysK (AMJ98_CH00339), cysB (AMJ98_CH01824).

## Further reactions
* Sulfate <=> Adenylyl sulfate. ATP + Sulfate <=> Diphosphate + Adenylyl sulfate (R00529, EC 2.7.7.4). Catalysed by sulfate adenylyltransferase subunit 1: cysN (AMJ98_CH01167); sulfate adenylyltransferase subunit 2: cysD (AMJ98_CH01168).
* 3'-Phosphoadenylyl sulfate => Sulfite. Thioredoxin + 3'-Phosphoadenylyl sulfate <=> Thioredoxin disulfide + Sulfite + Adenosine 3',5'-bisphosphate (R02021, EC 1.8.4.8). Catalysed by phosphoadenosine phosphosulfate reductase: cysH (AMJ98_CH01169).
* Sulfite <=> Hydrogen sulfide. Hydrogen sulfide + 3 NADP+ + 3 H2O <=> Sulfite + 3 NADPH + 3 H+ (R00858, EC 1.8.1.2). Catalysed by sulfite reductase (NADPH) hemoprotein beta-component: AMJ98_CH02046.
* 3-(Methylthio)propanoyl-CoA => 3-(Methylthio)acryloyl-CoA. 3-(Methylthio)propanoyl-CoA + Acceptor <=> 3-(Methylthio)acryloyl-CoA + Reduced acceptor (R11130, EC 1.3.99.41). Catalysed by 3-(methylsulfanyl)propanoyl-CoA dehydrogenase: AMJ98_CH00571, AMJ98_CH00923.
* 3'-Phosphoadenylyl sulfate => Adenylyl sulfate. 3'-Phosphoadenylyl sulfate + H2O <=> Adenylyl sulfate + Orthophosphate (R00508, EC 3.1.3.7). Catalysed by 3'(2'), 5'-bisphosphate nucleotidase: cysQ (AMJ98_CH03520).
* O-Succinyl-L-homoserine + Hydrogen sulfide => Succinate + L-Homocysteine. O-Succinyl-L-homoserine + Hydrogen sulfide <=> L-Homocysteine + Succinate (R01288, EC 2.5.1.-). Catalysed by O-succinylhomoserine sulfhydrylase: metZ (AMJ98_CH00533).
* Thiosulfate => Sulfite. Thiosulfate + Cyanide ion <=> Sulfite + Thiocyanate (R01931, EC 2.8.1.1). Catalysed by thiosulfate/3-mercaptopyruvate sulfurtransferase: sseA (AMJ98_CH01822).
* L-Homoserine => O-Succinyl-L-homoserine. Succinyl-CoA + L-Homoserine <=> CoA + O-Succinyl-L-homoserine (R01777, EC 2.3.1.46). Catalysed by homoserine O-succinyltransferase/O-acetyltransferase: metA (AMJ98_CH04261).
* Alkanesulfonate => Sulfite. Alkanesulfonate + Reduced FMN + Oxygen <=> Aldehyde + FMN + Sulfite + H2O (R07210, EC 1.14.14.5). Catalysed by FMN reductase: msuE-1 (AMJ98_PB00012), msuE-2 (AMJ98_PC00156); alkanesulfonate monooxygenase: ssuD-1 (AMJ98_PB00208), ssuD-2 (AMJ98_PD00193).
* Methanesulfonic acid => Sulfite. Methanesulfonic acid + Reduced FMN + Oxygen <=> FMN + Sulfite + H2O + Formaldehyde (R10206, EC 1.14.14.34, 1.14.14.5). Catalysed by FMN reductase: msuE-1, msuE-2; alkanesulfonate monooxygenase: ssuD-1, ssuD-2.

## Other genes on the map
* cysP (AMJ98_PD00269): sulfate uptake ABC transporter substrate-binding protein CysP [K23163]
* cysT (AMJ98_PD00268): sulfate ABC transporter permease protein CysT [K02046]
* cysW (AMJ98_PD00267): sulfate ABC transporter permease protein CysW [K02047]
* cysA (AMJ98_PD00266): sulfate ABC transporter ATP-binding protein CysA [K02045; EC 7.3.2.3]
* AMJ98_PB00021: ABC transporter substrate-binding protein [K15551]
* tauC (AMJ98_PB00019): taurine ABC transporter permease protein TauC [K15552]
* tauB (AMJ98_PB00020): taurine ABC transporter ATP-binding protein TauB [K10831; EC 7.6.2.7]
* AMJ98_PE00401: nitrate/sulfonate ABC transporter substrate-binding protein [K15553]
* AMJ98_PE00403: nitrate/sulfonate ABC transporter permease protein [K15554]
* AMJ98_PE00402: nitrate/sulfonate ABC transporter ATP-binding protein [K15555; EC 7.6.2.14]

## Modules complete in this genome
* Cysteine biosynthesis, serine => cysteine (M00021)
